One subsystem of KBase model GCF_000008385.1, a genome-scale metabolic model of Wolbachia endosymbiont strain TRS of Brugia malayi: 5 reactions and 1 gene.
The model file names no subsystems; reactions are grouped by the subsystem or pathway that their identifiers have in BiGG, VMH, KEGG or MetaCyc, so a group may be only a fragment of its pathway.

1. 1D-myo-Inositol 3-phosphate phosphohydrolase, EC 3.1.3.25
   H2O + Inositol 3-phosphate → Phosphate + L-Inositol  (cytosol)
   Genes: WBM_RS00805

2. dTTP:alpha-D-glucose-1-phosphate thymidylyltransferase, EC 2.7.7.24
   Glucose-1-phosphate + TTP → PPi + dTDPglucose  (cytosol)

3. dTDPglucose 4,6-hydro-lyase, EC 4.2.1.46
   dTDPglucose → H2O + dTDP-4-oxo-6-deoxy-D-glucose  (cytosol)

4. dTDP-4-dehydro-6-deoxy-D-glucose 3,5-epimerase, EC 5.1.3.13
   dTDP-4-oxo-6-deoxy-D-glucose → dTDP-4-oxo-L-rhamnose  (cytosol)

5. dTDP-6-deoxy-L-mannose:NADP+ 4-oxidoreductase, EC 1.1.1.133
   NADPH + H+ + dTDP-4-oxo-L-rhamnose → NADP + dTDP-rhamnose  (cytosol)

Subsystem: Streptomycin biosynthesis